Tryptophan metabolism in Yarrowia lipolytica CLIB122
Subsystem of iYali4_corr (SysBioChalmers/Yarrowia_Multifactor), a genome-scale metabolic model of Yarrowia lipolytica CLIB122. It holds 11 reactions and 8 genes.

reaction | equation | compartment | EC | gene rule | PMID
694: L-tryptophan:oxygen 2,3-oxidoreductase (decyclizing) | oxygen[cy] + L-tryptophan[cy] -> N-formyl-L-kynurenine[cy] | several | - | YALI0F26455g | -
762: N-formyl-L-kynurenine amidohydrolase | H2O[cy] + N-formyl-L-kynurenine[cy] -> H+_p+1[cy] + formate[cy] + L-kynurenine[cy] | several | - | YALI0E28787g | -
671: kynurenine 3-monooxygenase | H+_p+1[cy] + NADPH[cy] + oxygen[cy] + L-kynurenine[cy] -> H2O[cy] + NADP(+)[cy] + 3-hydroxy-L-kynurenine[cy] | several | - | YALI0D09867g | -
45: 3-hydroxy-L-kynurenine hydrolase | H2O[cy] + 3-hydroxy-L-kynurenine[cy] -> 3-hydroxyanthranilate[cy] + L-alanine[cy] | several | - | YALI0B22902g | -
58: 3-hydroxyanthranilate 3,4-dioxygenase | oxygen[cy] + 3-hydroxyanthranilate[cy] -> H+_p+1[cy] + 2-amino-3-carboxymuconate-6-semialdehyde[cy] | several | - | YALI0B02852g | -
2112: kynurenine aminotransferase | pyruvate[cy] + L-kynurenine[cy] <-> L-alanine[cy] + kynurenic acid[cy] | several | - | YALI0E28787g | -
2113: spontaneous kynurenic acid to quinaldic acid | kynurenic acid[cy] -> quinaldic acid[cy] | several | - | - | -
670: kynureninase | H2O[cy] + L-kynurenine[cy] -> H+_p+1[cy] + L-alanine[cy] + anthranilate[cy] | several | - | YALI0B22902g | -
1056: tryptophan transaminase | 2-oxoglutarate[cy] + L-tryptophan[cy] -> L-glutamate[cy] + indole-3-pyruvate[cy] | several | - | YALI0E20977g | -
1057: tryptophanyl-tRNA synthetase | ATP[cy] + L-tryptophan[cy] + tRNA(Trp)[cy] -> AMP[cy] + diphosphate[cy] + Trp-tRNA(Trp)_C26H31N7O11PR(C5H8O6PR)n[cy] | several | - | YALI0B08943g | -
1058: tryptophanyl-tRNA synthetase | ATP[mi] + L-tryptophan[mi] + tRNA(Trp), mitchondrial[mi] -> AMP[mi] + diphosphate[mi] + Trp-tRNA(Trp)_C26H31N7O11PR(C5H8O6PR)n[mi] | several | - | YALI0C18425g | -